Metabolic pathways - Mucilaginibacter jinjuensis (part 7 of 7)
KEGG pathway mjj01100
Organism: Mucilaginibacter jinjuensis (Prokaryotes > Bacteria > Bacteroidota > Mucilaginibacter)
Derived from the reference map by orthology, which does not show that the pathway is active here.

Further reactions
- D-Tagatose 6-phosphate <=> D-Tagatose 1,6-bisphosphate. UTP + D-Tagatose 6-phosphate <=> UDP + D-Tagatose 1,6-bisphosphate (R03238, EC 2.7.1.11). Catalysed by 6-phosphofructokinase 1: pfkA.
- D-Tagatose 6-phosphate <=> D-Tagatose 1,6-bisphosphate. ITP + D-Tagatose 6-phosphate <=> IDP + D-Tagatose 1,6-bisphosphate (R03239, EC 2.7.1.11). Catalysed by 6-phosphofructokinase 1: pfkA.
- myo-Inositol 4-phosphate <=> myo-Inositol. myo-Inositol 4-phosphate + H2O <=> myo-Inositol + Orthophosphate (R01186, EC 3.1.3.25). Catalysed by myo-inositol-1(or 4)-monophosphatase: PQO05_16245.
- Agmatine <=> N-Carbamoylputrescine. Agmatine + H2O <=> N-Carbamoylputrescine + Ammonia (R01416, EC 3.5.3.12). Catalysed by agmatine deiminase: PQO05_06360.
- N-Carbamoylputrescine <=> Putrescine. N-Carbamoylputrescine + H2O <=> Putrescine + CO2 + Ammonia (R01152, EC 3.5.1.53). Catalysed by N-carbamoylputrescine amidase: PQO05_06355.
- 3,4-Dihydroxymandelaldehyde <=> 3,4-Dihydroxyphenylethyleneglycol. 3,4-Dihydroxyphenylethyleneglycol + NAD+ <=> 3,4-Dihydroxymandelaldehyde + NADH + H+ (R04880, EC 1.1.1.1). Catalysed by S-(hydroxymethyl)glutathione dehydrogenase / alcohol dehydrogenase: PQO05_04830, PQO05_17455.
- Creatinine <=> Creatine. Creatinine + H2O <=> Creatine (R01884, EC 3.5.2.10). Catalysed by creatinine amidohydrolase: PQO05_12030.
- L-Glutamate 5-semialdehyde <=> L-Glutamate. L-Glutamate 5-semialdehyde + NAD+ + H2O <=> L-Glutamate + NADH + H+ (R00245, EC 1.2.1.88). Catalysed by 1-pyrroline-5-carboxylate dehydrogenase: pruA.
- 3'-Phosphoadenylyl sulfate <=> Adenylyl sulfate. 3'-Phosphoadenylyl sulfate + H2O <=> Adenylyl sulfate + Orthophosphate (R00508, EC 3.1.3.7). Catalysed by bifunctional oligoribonuclease and PAP phosphatase NrnA: PQO05_23945.
- UDP-L-arabinose <=> UDP-L-arabinofuranose (R09009, EC 5.4.99.9). Catalysed by UDP-galactopyranose mutase: glf.
- Lactose <=> alpha-D-Glucose + D-Galactose. Lactose + H2O <=> alpha-D-Glucose + D-Galactose (R01678, EC 3.2.1.23). Catalysed by beta-galactosidase: PQO05_20205, PQO05_21725.
- Raffinose <=> Sucrose. Raffinose + H2O <=> D-Galactose + Sucrose (R01103, EC 3.2.1.22). Catalysed by alpha-galactosidase: PQO05_07315, PQO05_13105.
- Melibiose <=> D-Glucose. Melibiose + H2O <=> D-Galactose + D-Glucose (R01101, EC 3.2.1.22). Catalysed by alpha-galactosidase: PQO05_07315, PQO05_13105.
- D-Gal alpha 1->6D-Gal alpha 1->6D-Glucose <=> D-Galactose. D-Gal alpha 1->6D-Gal alpha 1->6D-Glucose + H2O <=> D-Galactose + Melibiose (R05549, EC 3.2.1.22). Catalysed by alpha-galactosidase: PQO05_07315, PQO05_13105.
- Raffinose <=> Stachyose. Stachyose + H2O <=> Raffinose + D-Galactose (R03634, EC 3.2.1.22). Catalysed by alpha-galactosidase: PQO05_07315, PQO05_13105.
- sn-Glycerol 3-phosphate <=> Glycerone phosphate. sn-Glycerol 3-phosphate + NAD+ <=> Glycerone phosphate + NADH + H+ (R00842, EC 1.1.1.94). Catalysed by glycerol-3-phosphate dehydrogenase (NAD(P)+): PQO05_22555.
- sn-Glycerol 3-phosphate <=> Glycerone phosphate. sn-Glycerol 3-phosphate + NADP+ <=> Glycerone phosphate + NADPH + H+ (R00844, EC 1.1.1.94). Catalysed by glycerol-3-phosphate dehydrogenase (NAD(P)+): PQO05_22555.
- sn-Glycerol 3-phosphate <=> 1-Acyl-sn-glycerol 3-phosphate. Acyl phosphate + sn-Glycerol 3-phosphate <=> 1-Acyl-sn-glycerol 3-phosphate + Orthophosphate (R12241, EC 2.3.1.275). Catalysed by acyl phosphate:glycerol-3-phosphate acyltransferase: plsY (PQO05_08510).
- N-Acetyl-D-glucosamine 6-phosphate <=> D-Glucosamine 6-phosphate. N-Acetyl-D-glucosamine 6-phosphate + H2O <=> D-Glucosamine 6-phosphate + Acetate (R02059, EC 3.5.1.25). Catalysed by N-acetylglucosamine-6-phosphate deacetylase: nagA (PQO05_02085).
- N-Acetyl-D-glucosamine 6-phosphate <=> N-Acetylmuramic acid 6-phosphate. (R)-Lactate + N-Acetyl-D-glucosamine 6-phosphate <=> N-Acetylmuramic acid 6-phosphate + H2O (R08555, EC 4.2.1.126). Catalysed by N-acetylmuramic acid 6-phosphate etherase: murQ (PQO05_25875).
- Lactosylceramide <=> Globotriaosylceramide. H2O + Globotriaosylceramide <=> D-Galactose + Lactosylceramide (R05961, EC 3.2.1.22). Catalysed by alpha-galactosidase: PQO05_07315, PQO05_13105.
- Globotriaosylceramide <=> Globoside. H2O + Globoside <=> N-Acetyl-D-galactosamine + Globotriaosylceramide (R05963, EC 3.2.1.52). Catalysed by hexosaminidase: PQO05_12425.
- GM3 <=> GM2. GM2 + H2O <=> GM3 + N-Acetyl-D-galactosamine (R06004, EC 3.2.1.52). Catalysed by hexosaminidase: PQO05_12425.
- 5-Dehydro-4-deoxy-D-glucuronate <=> (4S)-4,6-Dihydroxy-2,5-dioxohexanoate (R04383, EC 5.3.1.17). Catalysed by 4-deoxy-L-threo-5-hexosulose-uronate ketol-isomerase: kduI (PQO05_20635).
- 4-Deoxy-L-threo-hex-4-enopyranuronate <=> 5-Dehydro-4-deoxy-D-glucuronate (R13196, EC 4.2.99.25). Catalysed by unsaturated pyranuronate lyase: PQO05_04570, PQO05_20650.
- Ethanolamine <=> Acetaldehyde. Ethanolamine <=> Acetaldehyde + Ammonia (R00749, EC 4.3.1.7). Catalysed by ethanolamine ammonia-lyase large subunit: PQO05_01340; ethanolamine ammonia-lyase small subunit: eutC (PQO05_01345).
- Cardiolipin <=> Phosphatidylglycerol. 2 Phosphatidylglycerol <=> Cardiolipin + Glycerol (R07390, EC 2.7.8.-). Catalysed by cardiolipin synthase A/B: cls (PQO05_07940).
- D-Glucose 6-phosphate <=> D-Glucose. ATP + D-Glucose <=> ADP + D-Glucose 6-phosphate (R00299, EC 2.7.1.2). Catalysed by glucokinase: PQO05_01075.
- D-Glucose 6-phosphate <=> D-Fructose 6-phosphate (R00771, EC 5.3.1.9). Catalysed by glucose-6-phosphate isomerase: pgi.
- D-Glucose 6-phosphate <=> 1D-myo-Inositol 3-phosphate (R07324, EC 5.5.1.4). Catalysed by myo-inositol-1-phosphate synthase: PQO05_15040.
- Lactosylceramide <=> Glucosylceramide. Lactosylceramide + H2O <=> Glucosylceramide + D-Galactose (R03355, EC 3.2.1.23). Catalysed by beta-galactosidase: PQO05_20205, PQO05_21725.
- Lactosylceramide sulfate <=> Gangliotriaosylceramide-II3 sulfate. Gangliotriaosylceramide-II3 sulfate + H2O <=> Lactosylceramide sulfate + N-Acetyl-D-galactosamine (R12963, EC 3.2.1.52). Catalysed by hexosaminidase: PQO05_12425.
- Glutathione <=> Cys-Gly. Glutathione + H2O <=> Cys-Gly + L-Glutamate (R00494, EC 3.4.19.13). Catalysed by gamma-glutamyltranspeptidase / glutathione hydrolase: ggt (PQO05_22200), PQO05_24815.
- Glutathione <=> (5-L-Glutamyl)-L-amino acid. Glutathione + L-Amino acid <=> Cys-Gly + (5-L-Glutamyl)-L-amino acid (R01262, EC 2.3.2.2). Catalysed by gamma-glutamyltranspeptidase / glutathione hydrolase: ggt, PQO05_24815.
- R-S-Glutathione <=> R-S-Cysteinylglycine. R-S-Glutathione + H2O <=> R-S-Cysteinylglycine + L-Glutamate (R03916, EC 2.3.2.2). Catalysed by gamma-glutamyltranspeptidase / glutathione hydrolase: ggt, PQO05_24815.
- Glutathione disulfide <=> Glutathione. Hydrogen peroxide + 2 Glutathione <=> Glutathione disulfide + 2 H2O (R00274, EC 1.11.1.9). Catalysed by glutathione peroxidase: PQO05_08545, PQO05_26650.
- L-Fucose <=> L-Fucono-1,5-lactone. L-Fucose + NAD+ <=> L-Fucono-1,5-lactone + NADH + H+ (R08926, EC 1.1.1.122). Catalysed by D-threo-aldose 1-dehydrogenase: PQO05_10300.
- L-Fucono-1,5-lactone <=> L-Fuconate. L-Fucono-1,5-lactone + H2O <=> L-Fuconate (R10689, EC 3.1.1.120). Catalysed by L-fucono-1,5-lactonase: PQO05_09115.
- Peptide <=> L-Proline. Peptide + H2O <=> L-Proline + Peptide (R00135, EC 3.4.11.5). Catalysed by proline iminopeptidase: PQO05_16095, PQO05_23915.
- L-Asparagine <=> L-Aspartate. L-Asparagine + H2O <=> L-Aspartate + Ammonia (R00485, EC 3.5.1.1). Catalysed by L-asparaginase: PQO05_23925.
- Nitrile <=> Ammonia. Nitrile + 2 H2O <=> Carboxylate + Ammonia (R00540, EC 3.5.5.1). Catalysed by nitrilase: PQO05_09220.
- L-Asparagine <=> L-Aspartate. ATP + L-Aspartate + L-Glutamine + H2O <=> AMP + Diphosphate + L-Asparagine + L-Glutamate (R00578, EC 6.3.5.4). Catalysed by asparagine synthase (glutamine-hydrolysing): asnB (PQO05_24360).
- ITP <=> IMP. ITP + H2O <=> IMP + Diphosphate (R00720, EC 3.6.1.66). Catalysed by XTP/dITP diphosphohydrolase: PQO05_24155.
- ITP <=> IDP. ATP + IDP <=> ADP + ITP (R00722, EC 2.7.4.6). Catalysed by nucleoside-diphosphate kinase: PQO05_23950.
- Ethanol <=> Acetaldehyde. Ethanol + NADP+ <=> Acetaldehyde + NADPH + H+ (R00746, EC 1.1.1.2). Catalysed by alcohol dehydrogenase (NADP+): PQO05_04190, PQO05_18525.
- Ethanol <=> Acetaldehyde. Ethanol + NAD+ <=> Acetaldehyde + NADH + H+ (R00754, EC 1.1.1.1). Catalysed by S-(hydroxymethyl)glutathione dehydrogenase / alcohol dehydrogenase: PQO05_04830, PQO05_17455.
- Dolichyl phosphate D-mannose <=> GDP-mannose + Dolichyl phosphate. GDP-mannose + Dolichyl phosphate <=> GDP + Dolichyl phosphate D-mannose (R01009, EC 2.4.1.83). Catalysed by dolichol-phosphate mannosyltransferase: PQO05_12100.
- O-Acetyl-L-homoserine <=> L-Homocysteine. O-Acetyl-L-homoserine + Hydrogen sulfide <=> L-Homocysteine + Acetate (R01287, EC 2.5.1.49). Catalysed by O-acetylhomoserine (thiol)-lyase: PQO05_12285, PQO05_14605.
- 2-Oxosuccinamate <=> Oxaloacetate. 2-Oxosuccinamate + H2O <=> Oxaloacetate + Ammonia (R00348, EC 3.5.1.3). Catalysed by omega-amidase: PQO05_15460.
- Acyl-[acyl-carrier protein] <=> trans-2,3-Dehydroacyl-[acyl-carrier protein]. Acyl-[acyl-carrier protein] + NADP+ <=> trans-2,3-Dehydroacyl-[acyl-carrier protein] + NADPH + H+ (R01404, EC 1.3.1.10). Catalysed by enoyl-[acyl-carrier protein] reductase I: PQO05_23050.
- 1,4-beta-D-Xylan <=> D-Xylose. D-Xylose + 1,4-beta-D-Xylan <=> 1,4-beta-D-Xylan + H2O (R01433, EC 3.2.1.37). Catalysed by xylan 1,4-beta-xylosidase: PQO05_09795.
- D-Xylose <=> D-Xylulose (R01432, EC 5.3.1.5). Catalysed by xylose isomerase: xylA.
- Cob(I)alamin <=> Cobamide coenzyme. ATP + Cob(I)alamin <=> Triphosphate + Cobamide coenzyme (R01492, EC 2.5.1.17). Catalysed by cob(I)alamin adenosyltransferase: PQO05_19565.
- Deoxycytidine <=> dCMP. dCMP + H2O <=> Deoxycytidine + Orthophosphate (R01664, EC 3.1.3.5). Catalysed by 5'-nucleotidase: PQO05_16570; 5'/3'-nucleotidase: surE.
- Deoxycytidine <=> dCMP. ATP + Deoxycytidine <=> ADP + dCMP (R01666, EC 2.7.1.74). Catalysed by deoxyadenosine/deoxycytidine kinase: PQO05_19600.
- Pyridoxal <=> Pyridoxine. Pyridoxine + NADP+ <=> Pyridoxal + NADPH + H+ (R01708, EC 1.1.1.65). Catalysed by pyridoxine 4-dehydrogenase: PQO05_12005.
- Pyridoxal <=> Pyridoxamine. Pyridoxamine + H2O + Oxygen <=> Pyridoxal + Ammonia + Hydrogen peroxide (R01710, EC 1.4.3.5). Catalysed by pyridoxamine 5'-phosphate oxidase: pdxH.
- Pyridoxal <=> Pyridoxine. Pyridoxine + Oxygen <=> Pyridoxal + Hydrogen peroxide (R01711, EC 1.4.3.5). Catalysed by pyridoxamine 5'-phosphate oxidase: pdxH.
- (R)-S-Lactoylglutathione <=> (R)-Lactate. (R)-S-Lactoylglutathione + H2O <=> Glutathione + (R)-Lactate (R01736, EC 3.1.2.6). Catalysed by hydroxyacylglutathione hydrolase: PQO05_25820.
- O-Acetyl-L-homoserine <=> L-Homoserine. Acetyl-CoA + L-Homoserine <=> CoA + O-Acetyl-L-homoserine (R01776, EC 2.3.1.31). Catalysed by homoserine O-acetyltransferase/O-succinyltransferase: metX.
- O-Acetyl-L-homoserine <=> L-Homocysteine. O-Acetyl-L-homoserine + Thiosulfate + Thioredoxin + H+ <=> L-Homocysteine + Sulfite + Thioredoxin disulfide + Acetate (R02026). Catalysed by cystathionine gamma-synthase: PQO05_14615; O-acetylhomoserine (thiol)-lyase: PQO05_12285, PQO05_14605.
- Nicotinamide-beta-riboside <=> Nicotinamide. Nicotinamide-beta-riboside + Orthophosphate <=> Nicotinamide + alpha-D-Ribose 1-phosphate (R02294, EC 2.4.2.1). Catalysed by purine-nucleoside phosphorylase: PQO05_03830.
- Nicotinamide-beta-riboside <=> Nicotinamide D-ribonucleotide. Nicotinamide D-ribonucleotide + H2O <=> Nicotinamide-beta-riboside + Orthophosphate (R02323, EC 3.1.3.5). Catalysed by 5'-nucleotidase: PQO05_16570; 5'/3'-nucleotidase: surE.
- Nicotinamide D-ribonucleotide <=> NAD+. ATP + Nicotinamide D-ribonucleotide <=> Diphosphate + NAD+ (R00137, EC 2.7.7.1, 2.7.7.18). Catalysed by nicotinate-nucleotide adenylyltransferase: nadD; bifunctional NMN adenylyltransferase/nudix hydrolase: PQO05_06155.
- Nicotinamide D-ribonucleotide <=> Nicotinamide. Nicotinamide D-ribonucleotide + Diphosphate <=> Nicotinamide + 5-Phospho-alpha-D-ribose 1-diphosphate (R01271, EC 2.4.2.12). Catalysed by nicotinamide phosphoribosyltransferase: PQO05_06150.
- Deoxycytidine <=> Deoxyuridine. Deoxycytidine + H2O <=> Deoxyuridine + Ammonia (R02485, EC 3.5.4.5). Catalysed by cytidine deaminase: PQO05_21915.
- Deoxyuridine <=> dUMP. ATP + Deoxyuridine <=> ADP + dUMP (R02099, EC 2.7.1.21). Catalysed by thymidine kinase: PQO05_04255.
- Deoxyuridine <=> dUMP. dUMP + H2O <=> Deoxyuridine + Orthophosphate (R02102, EC 3.1.3.5). Catalysed by 5'-nucleotidase: PQO05_16570; 5'/3'-nucleotidase: surE.
- Deoxyuridine <=> Uracil. Deoxyuridine + Orthophosphate <=> Uracil + 2-Deoxy-D-ribose 1-phosphate (R02484, EC 2.4.2.3, 2.4.2.1). Catalysed by uridine phosphorylase: PQO05_14105; purine-nucleoside phosphorylase: PQO05_03830.
- beta-D-Fructose 6-phosphate <=> alpha-D-Glucose 6-phosphate. alpha-D-Glucose 6-phosphate <=> beta-D-Fructose 6-phosphate (R02740, EC 5.3.1.9). Catalysed by glucose-6-phosphate isomerase: pgi.
- 3-Oxoacyl-[acyl-carrier protein] <=> (3R)-3-Hydroxyacyl-[acyl-carrier protein]. (3R)-3-Hydroxyacyl-[acyl-carrier protein] + NADP+ <=> 3-Oxoacyl-[acyl-carrier protein] + NADPH + H+ (R02767, EC 1.1.1.100). Catalysed by 3-oxoacyl-[acyl-carrier protein] reductase: PQO05_00715, fabG, PQO05_05355, PQO05_05360, PQO05_10340, PQO05_19860, PQO05_24670, PQO05_25495.
- (3R)-3-Hydroxyacyl-[acyl-carrier protein] <=> trans-2,3-Dehydroacyl-[acyl-carrier protein]. (3R)-3-Hydroxyacyl-[acyl-carrier protein] <=> trans-2,3-Dehydroacyl-[acyl-carrier protein] + H2O (R10208, EC 4.2.1.59). Catalysed by 3-hydroxyacyl-[acyl-carrier-protein] dehydratase: PQO05_25950; UDP-3-O-[3-hydroxymyristoyl] N-acetylglucosamine deacetylase / 3-hydroxyacyl-[acyl-carrier-protein] dehydratase: PQO05_00335.
- UDP-N-acetylmuramoyl-L-alanine <=> UDP-N-acetylmuramoyl-L-alanyl-D-glutamate. ATP + UDP-N-acetylmuramoyl-L-alanine + D-Glutamate <=> ADP + Orthophosphate + UDP-N-acetylmuramoyl-L-alanyl-D-glutamate (R02783, EC 6.3.2.9). Catalysed by UDP-N-acetylmuramoylalanine--D-glutamate ligase: murD (PQO05_21395).
- UDP-N-acetylmuramoyl-L-alanyl-gamma-D-glutamyl-L-lysine <=> UDPMurNAc(oyl-L-Ala-D-gamma-Glu-L-Lys-D-Ala-D-Ala). ATP + UDP-N-acetylmuramoyl-L-alanyl-gamma-D-glutamyl-L-lysine + D-Alanyl-D-alanine <=> ADP + Orthophosphate + UDPMurNAc(oyl-L-Ala-D-gamma-Glu-L-Lys-D-Ala-D-Ala) (R04573, EC 6.3.2.10). Catalysed by Alr-MurF fusion protein: PQO05_13530; UDP-N-acetylmuramoyl-tripeptide--D-alanyl-D-alanine ligase: PQO05_00550.
- UDPMurNAc(oyl-L-Ala-D-gamma-Glu-L-Lys-D-Ala-D-Ala) <=> MurAc(oyl-L-Ala-D-gamma-Glu-L-Lys-D-Ala-D-Ala)-diphospho-undecaprenol. UDPMurNAc(oyl-L-Ala-D-gamma-Glu-L-Lys-D-Ala-D-Ala) + di-trans,poly-cis-Undecaprenyl phosphate <=> UMP + MurAc(oyl-L-Ala-D-gamma-Glu-L-Lys-D-Ala-D-Ala)-diphospho-undecaprenol (R05629, EC 2.7.8.13). Catalysed by phospho-N-acetylmuramoyl-pentapeptide-transferase: mraY.
- MurAc(oyl-L-Ala-D-gamma-Glu-L-Lys-D-Ala-D-Ala)-diphospho-undecaprenol <=> Undecaprenyl-diphospho-N-acetylmuramoyl-(N-acetylglucosamine)-L-alanyl-gamma-D-glutamyl-L-lysyl-D-alanyl-D-alanine. MurAc(oyl-L-Ala-D-gamma-Glu-L-Lys-D-Ala-D-Ala)-diphospho-undecaprenol + UDP-N-acetyl-alpha-D-glucosamine <=> Undecaprenyl-diphospho-N-acetylmuramoyl-(N-acetylglucosamine)-L-alanyl-gamma-D-glutamyl-L-lysyl-D-alanyl-D-alanine + UDP (R05662, EC 2.4.1.227). Catalysed by UDP-N-acetylglucosamine--N-acetylmuramyl-(pentapeptide) pyrophosphoryl-undecaprenol N-acetylglucosamine transferase: murG.
- XTP <=> Xanthosine 5'-phosphate. XTP + H2O <=> Xanthosine 5'-phosphate + Diphosphate (R02720, EC 3.6.1.66). Catalysed by XTP/dITP diphosphohydrolase: PQO05_24155.
- UDP-N-acetylmuramoyl-L-alanine <=> UDP-N-acetylmuramate. ATP + UDP-N-acetylmuramate + L-Alanine <=> ADP + Orthophosphate + UDP-N-acetylmuramoyl-L-alanine (R03193, EC 6.3.2.8). Catalysed by UDP-N-acetylmuramate--alanine ligase: murC (PQO05_21380).
- O-Acetyl-L-homoserine <=> L-Cystathionine. O-Acetyl-L-homoserine + L-Cysteine <=> L-Cystathionine + Acetate (R03217, EC 2.5.1.48). Catalysed by cystathionine gamma-synthase: PQO05_14615.
- 2-Carboxy-2,5-dihydro-5-oxofuran-2-acetate <=> 2-Oxo-2,3-dihydrofuran-5-acetate. 2-Carboxy-2,5-dihydro-5-oxofuran-2-acetate <=> 2-Oxo-2,3-dihydrofuran-5-acetate + CO2 (R03470, EC 4.1.1.44). Catalysed by 4-carboxymuconolactone decarboxylase: PQO05_09185.
- 3'-AMP <=> Adenosine. 3'-AMP + H2O <=> Adenosine + Orthophosphate (R01562, EC 3.1.3.6). Catalysed by 5'/3'-nucleotidase: surE.
- 3'-UMP <=> Uridine. 3'-UMP + H2O <=> Uridine + Orthophosphate (R01877, EC 3.1.3.6). Catalysed by 5'/3'-nucleotidase: surE.
- Carbamate <=> Carbamoyl phosphate. ATP + Carbamate <=> ADP + Carbamoyl phosphate (R01395, EC 6.3.5.5). Catalysed by carbamoyl-phosphate synthase large subunit: carB; carbamoyl-phosphate synthase small subunit: carA.
- D-Allose 6-phosphate <=> D-Allulose 6-phosphate (R09030, EC 5.3.1.6). Catalysed by ribose 5-phosphate isomerase B: PQO05_12705, rpiB.
- Glutaminyl-tRNA <=> L-Glutamine. ATP + L-Glutamine + tRNA(Gln) <=> AMP + Diphosphate + Glutaminyl-tRNA (R03652, EC 6.1.1.18). Catalysed by glutaminyl-tRNA synthetase: PQO05_00130.
- Phylloquinone <=> Phylloquinol. Phylloquinone + NADH + H+ <=> Phylloquinol + NAD+ (R03816, EC 1.6.5.2). Catalysed by NAD(P)H dehydrogenase (quinone): PQO05_00730.
- Glutaminyl-tRNA <=> L-Glutamyl-tRNA(Gln). Glutaminyl-tRNA + L-Glutamate + Orthophosphate + ADP <=> L-Glutamyl-tRNA(Gln) + L-Glutamine + ATP + H2O (R03905, EC 6.3.5.7). Catalysed by aspartyl-tRNA(Asn)/glutamyl-tRNA(Gln) amidotransferase subunit A: gatA (PQO05_02695), PQO05_03200; aspartyl-tRNA(Asn)/glutamyl-tRNA(Gln) amidotransferase subunit B: gatB (PQO05_15140); aspartyl-tRNA(Asn)/glutamyl-tRNA(Gln) amidotransferase subunit C: gatC (PQO05_19585).
- 3'-CMP <=> Cytidine. 3'-CMP + H2O <=> Cytidine + Orthophosphate (R02370, EC 3.1.3.6). Catalysed by 5'/3'-nucleotidase: surE.
- Globoside <=> alpha-D-Galactosyl-(1->4)-beta-D-galactosyl-(1->4)-beta-D-glucosyl-(1<->1)-ceramide. alpha-D-Galactosyl-(1->4)-beta-D-galactosyl-(1->4)-beta-D-glucosyl-(1<->1)-ceramide + N-Acetyl-D-galactosamine <=> Globoside + H2O (R04184, EC 3.2.1.52). Catalysed by hexosaminidase: PQO05_12425.
- alpha-D-Galactosyl-(1->4)-beta-D-galactosyl-(1->4)-beta-D-glucosyl-(1<->1)-ceramide <=> Lactosylceramide. alpha-D-Galactosyl-(1->4)-beta-D-galactosyl-(1->4)-beta-D-glucosyl-(1<->1)-ceramide + H2O <=> D-Galactose + Lactosylceramide (R03618, EC 3.2.1.22). Catalysed by alpha-galactosidase: PQO05_07315, PQO05_13105.
- O-1-Alk-1-enyl-2-acyl-sn-glycero-3-phosphoethanolamine <=> 1-Alkenyl-2-acylglycerol. O-1-Alk-1-enyl-2-acyl-sn-glycero-3-phosphoethanolamine + H2O <=> 1-Alkenyl-2-acylglycerol + Ethanolamine phosphate (R07381, EC 3.1.4.3). Catalysed by phospholipase C: PQO05_17730.
- N-Acetyl-D-galactosaminyl-(N-acetylneuraminyl)-D-galactosyl-D-glucosylceramide <=> GM3. N-Acetyl-D-galactosaminyl-(N-acetylneuraminyl)-D-galactosyl-D-glucosylceramide + H2O <=> GM3 + N-Acetyl-D-galactosamine (R04586, EC 3.2.1.52). Catalysed by hexosaminidase: PQO05_12425.
- Se-Methyl-L-selenocysteine <=> Methaneselenol. Se-Methyl-L-selenocysteine + H2O <=> Pyruvate + Ammonia + Methaneselenol (R09366, EC 4.4.1.1). Catalysed by cystathionine gamma-lyase: PQO05_15705.
- L-Selenocysteine <=> L-Selenocystathionine. O-Phosphorylhomoserine + L-Selenocysteine <=> L-Selenocystathionine + Orthophosphate (R04944, EC 2.5.1.48). Catalysed by cystathionine gamma-synthase: PQO05_14615.
- Selenohomocysteine <=> L-Selenomethionine. Selenohomocysteine + 5-Methyltetrahydropteroyltri-L-glutamate <=> L-Selenomethionine + Tetrahydropteroyltri-L-glutamate (R09365, EC 2.1.1.13, 2.1.1.14). Catalysed by 5-methyltetrahydrofolate--homocysteine methyltransferase: metH; 5-methyltetrahydropteroyltriglutamate--homocysteine methyltransferase: metE.
- L-Selenomethionine <=> Methaneselenol. L-Selenomethionine + H2O <=> Methaneselenol + Ammonia + 2-Oxobutanoate (R04770, EC 4.4.1.1). Catalysed by cystathionine gamma-lyase: PQO05_15705.
- L-Selenomethionine <=> Selenomethionyl-tRNA(Met). ATP + L-Selenomethionine + tRNA(Met) <=> AMP + Diphosphate + Selenomethionyl-tRNA(Met) (R04773, EC 6.1.1.10). Catalysed by methionyl-tRNA synthetase: metG (PQO05_00675).
- L-Selenocysteine <=> L-Selenocystathionine. O-Succinyl-L-homoserine + L-Selenocysteine <=> L-Selenocystathionine + Succinate (R04946, EC 2.5.1.48). Catalysed by cystathionine gamma-synthase: PQO05_14615.
- GA2 <=> Lactosylceramide. GA2 + H2O <=> Lactosylceramide + N-Acetyl-D-galactosamine (R03492, EC 3.2.1.52). Catalysed by hexosaminidase: PQO05_12425.
- Guanosine 3'-phosphate <=> Guanosine. Guanosine 3'-phosphate + H2O <=> Guanosine + Orthophosphate (R02148, EC 3.1.3.6). Catalysed by 5'/3'-nucleotidase: surE.
- trans-3-Chloroallyl aldehyde <=> trans-3-Chloro-2-propene-1-ol. trans-3-Chloro-2-propene-1-ol + NAD+ <=> trans-3-Chloroallyl aldehyde + NADH + H+ (R05233, EC 1.1.1.1). Catalysed by S-(hydroxymethyl)glutathione dehydrogenase / alcohol dehydrogenase: PQO05_04830, PQO05_17455.
- cis-3-Chloroallyl aldehyde <=> cis-3-Chloro-2-propene-1-ol. cis-3-Chloro-2-propene-1-ol + NAD+ <=> cis-3-Chloroallyl aldehyde + NADH + H+ (R05234, EC 1.1.1.1). Catalysed by S-(hydroxymethyl)glutathione dehydrogenase / alcohol dehydrogenase: PQO05_04830, PQO05_17455.
- 4-Chlorocatechol <=> 5-Chloro-2-hydroxymuconic semialdehyde. 4-Chlorocatechol + Oxygen <=> 5-Chloro-2-hydroxymuconic semialdehyde (R05406, EC 1.13.11.2). Catalysed by catechol 2,3-dioxygenase: PQO05_08275.
- L-Allothreonine <=> Glycine. L-Allothreonine <=> Glycine + Acetaldehyde (R06171, EC 4.1.2.48). Catalysed by threonine aldolase: PQO05_18845.
- Linamarin <=> Acetone cyanohydrin. Linamarin + H2O <=> Acetone cyanohydrin + beta-D-Glucose (R10040, EC 3.2.1.21). Catalysed by beta-glucosidase: PQO05_01420, PQO05_09565, PQO05_11260, PQO05_11455, PQO05_11490, PQO05_13110, bglX, PQO05_16885, PQO05_17920, PQO05_20560; beta-glucosidase: PQO05_13750.
- L-Allothreonine <=> L-2-Amino-3-oxobutanoic acid. L-Allothreonine + NADP+ <=> L-2-Amino-3-oxobutanoic acid + NADPH + H+ (R10851, EC 1.1.1.381). Catalysed by 3-hydroxy acid dehydrogenase / malonic semialdehyde reductase: PQO05_08345.
- (S)-2-Aminobutanoate <=> 2-Oxobutanoate. (S)-2-Aminobutanoate + 2-Oxoglutarate <=> 2-Oxobutanoate + L-Glutamate (R10991, EC 2.6.1.42). Catalysed by branched-chain amino acid aminotransferase: PQO05_02825.
- Acyl-[acyl-carrier protein] <=> Acyl phosphate. Acyl-[acyl-carrier protein] + Orthophosphate <=> Acyl phosphate + Acyl-carrier protein (R12240, EC 2.3.1.274). Catalysed by phosphate acyltransferase: plsX (PQO05_25760).
- Daidzin <=> Daidzein. Daidzin + H2O <=> Daidzein + beta-D-Glucose (R13051, EC 3.2.1.21). Catalysed by beta-glucosidase: PQO05_01420, PQO05_09565, PQO05_11260, PQO05_11455, PQO05_11490, PQO05_13110, bglX, PQO05_16885, PQO05_17920, PQO05_20560; beta-glucosidase: PQO05_13750.
- beta-L-Fucopyranose <=> L-Fucono-1,5-lactone. beta-L-Fucopyranose + NADP+ <=> L-Fucono-1,5-lactone + NADPH + H+ (R13105, EC 1.1.1.435). Catalysed by L-fucose dehydrogenase: PQO05_09110.
- Acyl-[acyl-carrier protein] + Malonyl-[acyl-carrier protein] <=> 3-Oxoacyl-[acyl-carrier protein] + CO2 + Acyl-carrier protein (R02768, EC 2.3.1.179, 2.3.1.41). Catalysed by 3-oxoacyl-[acyl-carrier-protein] synthase I: PQO05_26040, PQO05_26050; 3-oxoacyl-[acyl-carrier-protein] synthase II: fabF.

Other genes on the map
- PQO05_02040: acyl-CoA desaturase [K00507; EC 1.14.19.1]
- PQO05_08940: acyl-CoA desaturase [K00507; EC 1.14.19.1]
- atpB (PQO05_22280): F0F1 ATP synthase subunit [K02108]
- atpE (PQO05_22275): ATP synthase F0 subunit [K02110]
- atpA (PQO05_22260): F0F1 ATP synthase subunit alpha [K02111; EC 7.1.2.2, 7.2.2.1]
- atpD (PQO05_21525): F0F1 ATP synthase subunit beta [K02112; EC 7.1.2.2, 7.2.2.1]
- atpC (PQO05_21530): ATP synthase F1 subunit epsilon [K02114]
- atpG (PQO05_22255): ATP synthase F1 subunit gamma [K02115]
- PQO05_03060: cbb3-type cytochrome c oxidase subunit I [K02274; EC 7.1.1.9]
- PQO05_03080: cytochrome c oxidase subunit 3 [K02276; EC 7.1.1.9]
- nagB (PQO05_25190): glucosamine-6-phosphate deaminase [K02564; EC 3.5.99.6]
- mtgA (PQO05_04700): monofunctional biosynthetic peptidoglycan transglycosylase [K03814; EC 2.4.99.28]
- PQO05_09315: NAD(P)/FAD-dependent oxidoreductase [K03885; EC 1.6.5.9]
- PQO05_14835: NAD(P)/FAD-dependent oxidoreductase [K03885; EC 1.6.5.9]
- PQO05_16090: NAD(P)/FAD-dependent oxidoreductase [K03885; EC 1.6.5.9]
- PQO05_15500: transglycosylase domain-containing protein [K05366; EC 2.4.99.28, 3.4.16.4]
- PQO05_22295: transglycosylase domain-containing protein [K05366; EC 2.4.99.28, 3.4.16.4]
- pbpC (PQO05_20100): penicillin-binding protein 1C [K05367; EC 2.4.99.28]
- mrdA (PQO05_04240): penicillin-binding protein 2 [K05515; EC 3.4.16.4]
- PQO05_15045: NAD(P)-dependent oxidoreductase [K28561; EC 1.-.-.-]
- PQO05_09135: L-rhamnose mutarotase [K29028; EC 5.1.3.29]

Modules complete in this genome
- Valine/isoleucine biosynthesis, pyruvate => valine / 2-oxobutanoate => isoleucine (M00019)
- Cysteine biosynthesis, serine => cysteine (M00021)
- Tryptophan biosynthesis, chorismate => tryptophan (M00023)
- Histidine biosynthesis, PRPP => histidine (M00026)
- Methionine degradation (M00035)
- Pyrimidine degradation, uracil => beta-alanine, thymine => 3-aminoisobutanoate (M00046)
- De novo purine biosynthesis, PRPP + glutamine => IMP (M00048)
- Adenine ribonucleotide biosynthesis, IMP => ADP,ATP (M00049)
- Guanine ribonucleotide biosynthesis, IMP => GDP,GTP (M00050)
- Pyrimidine ribonucleotide biosynthesis, UMP => UDP/UTP,CDP/CTP (M00052)
- Deoxyribonucleotide biosynthesis, ADP/GDP/CDP/UDP => dATP/dGTP/dCTP/dUTP (M00053)
- beta-Oxidation, acyl-CoA synthesis (M00086)
- CMP-KDO biosynthesis, ribulose-5P => CMP-KDO (M00063)
- Cysteine biosynthesis, homocysteine + serine => cysteine (M00338)
- NADH:quinone oxidoreductase, prokaryotes (M00144)
- Citrate cycle, first carbon oxidation, oxaloacetate => 2-oxoglutarate (M00010)
- Glycolysis, core module involving three-carbon compounds (M00002)
- Gluconeogenesis, oxaloacetate => fructose-6P (M00003)
- Pentose phosphate pathway (Pentose phosphate cycle) (M00004)
- PRPP biosynthesis, ribose-5P => PRPP (M00005)
- Pentose phosphate pathway, oxidative phase, glucose-6P => ribulose-5P (M00006)
- Glycolysis (Embden-Meyerhof pathway), glucose => pyruvate (M00001)
- NAD biosynthesis, aspartate => quinolinate => NAD (M00115)
- Pentose phosphate pathway, non-oxidative phase, fructose-6P => ribose-5P (M00007)
- Proline biosynthesis, glutamate => proline (M00015)
- Threonine biosynthesis, aspartate => homoserine => threonine (M00018)
- Heme biosynthesis, plants and bacteria, glutamate => heme (M00121)
- Biotin biosynthesis, pimeloyl-ACP/CoA => biotin (M00123)
- Assimilatory sulfate reduction, sulfate => H2S (M00176)
- Glycine cleavage system (M00621)
- Isoleucine biosynthesis, threonine => 2-oxobutanoate => isoleucine (M00570)
- Phosphate acetyltransferase-acetate kinase pathway, acetyl-CoA => acetate (M00579)
- Leucine biosynthesis, 2-oxoisovalerate => 2-oxoisocaproate (M00432)
- Fatty acid biosynthesis, initiation (M00082)
- Fatty acid biosynthesis, elongation (M00083)
- Pyruvate oxidation, pyruvate => acetyl-CoA (M00307)
- dTDP-L-Rha biosynthesis, Glc-1P => dTDP-L-Rha (M00793)
- Glycogen biosynthesis, glucose-1P => glycogen/starch (M00854)
- Lipoic acid biosynthesis, plants and bacteria, octanoyl-ACP => dihydrolipoyl-E2/H (M00881)
- Proline degradation, proline => glutamate (M00970)
- Guanine ribonucleotide degradation, GMP => Urate (M00959)
- GDP-L-Fuc biosynthesis, GDP-Man => GDP-L-Fuc (M01016)
- UDP-GalNAcA biosynthesis, UDP-GlcNAc => UDP-GalNAcA (M01036)
- UDP-GlcA/GalA biosynthesis, UDP-Glc => UDP-GlcA => UDP-GalA (M00999)
- Astaxanthin biosynthesis, beta-carotene => astaxanthin (M01044)
- UDP-Galf biosynthesis, UDP-Glc => UDP-Galf (M01004)
- GDP-Man biosynthesis, Fru-6P => GDP-Man (M01000)

Related pathways
- Glycolysis / Gluconeogenesis; Citrate cycle (TCA cycle); Pentose phosphate pathway; Pentose and glucuronate interconversions; Fructose and mannose metabolism; Galactose metabolism; Ascorbate and aldarate metabolism; Fatty acid biosynthesis; Fatty acid degradation; Ubiquinone and other terpenoid-quinone biosynthesis; Oxidative phosphorylation; Arginine biosynthesis; Purine metabolism; Pyrimidine metabolism; Alanine, aspartate and glutamate metabolism; Glycine, serine and threonine metabolism; Monobactam biosynthesis; Cysteine and methionine metabolism; Valine, leucine and isoleucine degradation; Valine, leucine and isoleucine biosynthesis; Lysine biosynthesis; Lysine degradation; Arginine and proline metabolism; Carbapenem biosynthesis; Histidine metabolism; Tyrosine metabolism; Phenylalanine metabolism; Chlorocyclohexane and chlorobenzene degradation; Benzoate degradation; Fluorobenzoate degradation; Tryptophan metabolism; Phenylalanine, tyrosine and tryptophan biosynthesis; Novobiocin biosynthesis; beta-Alanine metabolism; Taurine and hypotaurine metabolism; Phosphonate and phosphinate metabolism; Selenocompound metabolism; Cyanoamino acid metabolism; D-Amino acid metabolism; Glutathione metabolism; Starch and sucrose metabolism; Other glycan degradation; Amino sugar and nucleotide sugar metabolism; Streptomycin biosynthesis; Polyketide sugar unit biosynthesis; Acarbose and validamycin biosynthesis; Lipopolysaccharide biosynthesis; O-Antigen nucleotide sugar biosynthesis; Exopolysaccharide biosynthesis; Peptidoglycan biosynthesis; Teichoic acid biosynthesis; Glycerolipid metabolism; Inositol phosphate metabolism; Glycerophospholipid metabolism; alpha-Linolenic acid metabolism; Sphingolipid metabolism; Pyruvate metabolism; Xylene degradation; Toluene degradation; Chloroalkane and chloroalkene degradation; Naphthalene degradation; Aminobenzoate degradation; Glyoxylate and dicarboxylate metabolism; Nitrotoluene degradation; Propanoate metabolism; Styrene degradation; Butanoate metabolism; C5-Branched dibasic acid metabolism; One carbon pool by folate; Methane metabolism; Carbon fixation by Calvin cycle; Other carbon fixation pathways; Thiamine metabolism; Riboflavin metabolism; Vitamin B6 metabolism; Nicotinate and nicotinamide metabolism; Pantothenate and CoA biosynthesis; Biotin metabolism; Lipoic acid metabolism; Folate biosynthesis; Porphyrin metabolism; Terpenoid backbone biosynthesis; Carotenoid biosynthesis; Pinene, camphor and geraniol degradation; Nitrogen metabolism; Sulfur metabolism; Degradation of flavonoids; Biosynthesis of various plant secondary metabolites; Biosynthesis of unsaturated fatty acids
